De Novo Triacylglycerol Biosynthesis TG(18:1(11Z)/14:0/20:1(11Z)) (SMP0021665, PW022540)

Organism: Homo sapiens
Category: Metabolite Pathway / Metabolic

Description
A triglyceride (TG, triacylglycerol, TAG, or triacylglyceride) is an ester derived from glycerol and three fatty acids. Triglycerides are the main constituents of body fat in humans and other animals, as well as vegetable fat. They are also present in the blood to enable the bidirectional transference of adipose fat and blood glucose from the liver, and are a major component of human skin oils. (Wikipedia) De novo biosynthesis of triglycerides is also known as the phosphatidic acid pathway, and it is mainly associated with the liver and adipose tissue. All membrane-localized enzymes are coloured dark green in the image. First, dihydroxyacetone phosphate (or glycerone phosphate) from glycolysis is used by the cytosolic enzyme glycerol-3-phosphate dehydrogenase [NAD(+)] to synthesize sn-glycerol 3-phosphate. Second, the mitochondrial outer membrane enzyme glycerol-3-phosphate acyltransferase esterifies an acyl-group to the sn-1 position of sn-glycerol 3-phosphate to form 1-acyl-sn-glycerol 3-phosphate (lysophosphatidic acid or LPA). The next three steps are localized to the endoplasmic reticulum membrane. The enzyme 1-acyl-sn-glycerol-3-phosphate acyltransferase converts LPA into phosphatidic acid (1,2-diacyl-sn-glycerol 3-phosphate) by esterifying an acyl-group to the sn-2 position of the glycerol backbone. Next, magnesium-dependent phosphatidate phosphatase catalyzes the conversion of phosphatidic acid into diacylglycerol. Last, the enzyme diacylglycerol O-acyltransferase synthesizes triacylglycerol from diacylglycerol and a fatty acyl-CoA.

Reactions and transport
1. NADH + Dihydroxyacetone phosphate + Hydrogen Ion => NAD + Glycerol 3-phosphate; catalysed by Glycerol-3-phosphate dehydrogenase [NAD(+)], cytoplasmic (GPD1)
2. Glycerol 3-phosphate + cis-Vaccenoyl-CoA => Coenzyme A + LPA(18:1(11Z)/0:0); catalysed by Glycerol-3-phosphate acyltransferase 1, mitochondrial (GPAM)
3. Tetradecanoyl-CoA + LPA(18:1(11Z)/0:0) => Coenzyme A + PA(18:1(11Z)/14:0); catalysed by 1-acyl-sn-glycerol-3-phosphate acyltransferase alpha (AGPAT1)
4. Water + PA(18:1(11Z)/14:0) => DG(18:1(11Z)/14:0/0:0) + Phosphate; catalysed by Phosphatidate phosphatase LPIN1 (LPIN1)
5. DG(18:1(11Z)/14:0/0:0) + Gondoyl-CoA => Coenzyme A + TG(18:1(11Z)/14:0/20:1(11Z)); catalysed by Diacylglycerol O-acyltransferase 1 (DGAT1)

Linked pathways
Glycolysis via Dihydroxyacetone phosphate

Proteins
Glycerol-3-phosphate acyltransferase 1, mitochondrial (GPAM, Q9HCL2); Glycerol-3-phosphate dehydrogenase [NAD(+)], cytoplasmic (GPD1, P21695); 1-acyl-sn-glycerol-3-phosphate acyltransferase alpha (AGPAT1, Q99943); Diacylglycerol O-acyltransferase 1 (DGAT1, O75907); Phosphatidate phosphatase LPIN1 (LPIN1, Q14693)

Metabolites
Coenzyme A; DG(18:1(11Z)/14:0/0:0); Dihydroxyacetone phosphate; Glycerol 3-phosphate; Gondoyl-CoA; Hydrogen Ion; LPA(18:1(11Z)/0:0); NAD; NADH; PA(18:1(11Z)/14:0); Phosphate; TG(18:1(11Z)/14:0/20:1(11Z)); Tetradecanoyl-CoA; Water; cis-Vaccenoyl-CoA

References
PMID 18238778, PMID 21873652, PMID 16214399, PMID 8944226, PMID 24549054, PMID 7772607, PMID 14702039, PMID 17974005